One subsystem of Agrobacterium tumefaciens str. C58 SEED model (ModelSEED/ProjectNotebooks), a genome-scale metabolic model of Agrobacterium fabrum str. C58: 3 reactions and 3 genes.

1. (R)-2-Methyl-3-oxopropanoyl-CoA CoA-carbonylmutase, EC 5.4.99.2
   (R)-2-Methyl-3-oxopropanoyl-CoA_C25H36N7O19P3S <-> Succinyl-CoA  (cytosol)
   Genes: peg.4087

2. Propanoyl-CoA:carbon-dioxide ligase (ADP-forming), EC 6.4.1.3
   ATP + Propionyl-CoA + H2CO3 -> ADP + Phosphate + H+ + (S)-2-Methyl-3-oxopropanoyl-CoA_C25H36N7O19P3S  (cytosol)
   Genes: peg.4093

3. (R)-2-Methyl-3-oxopropanoyl-CoA 2-epimerase, EC 5.1.99.1
   (R)-2-Methyl-3-oxopropanoyl-CoA_C25H36N7O19P3S <-> (S)-2-Methyl-3-oxopropanoyl-CoA_C25H36N7O19P3S  (cytosol)
   Genes: peg.4086

Subsystem: Propionyl-CoA to Succinyl-CoA Module